De Novo Triacylglycerol Biosynthesis TG(16:0/22:5(4Z,7Z,10Z,13Z,16Z)/22:5(7Z,10Z,13Z,16Z,19Z)) (SMP0074208, PW075224)

Organism: Bos taurus
Category: Metabolite Pathway / Metabolic
Propagated by homology from SMP0018093

Summary
A triglyceride (TG, triacylglycerol, TAG, or triacylglyceride) is an ester derived from glycerol and three fatty acids. Triglycerides are the main constituents of body fat in humans and other animals, as well as vegetable fat. They are also present in the blood to enable the bidirectional transference of adipose fat and blood glucose from the liver, and are a major component of human skin oils (Wikipedia). De novo biosynthesis of triglycerides is also known as the phosphatidic acid pathway, and it is mainly associated with the liver and adipose tissue. All membrane-localized enzymes are coloured dark green in the image. First, dihydroxyacetone phosphate (or glycerone phosphate) from glycolysis is used by the cytosolic enzyme glycerol-3-phosphate dehydrogenase [NAD(+)] to synthesize sn-glycerol 3-phosphate. Second, the mitochondrial outer membrane enzyme glycerol-3-phosphate acyltransferase esterifies an acyl-group to the sn-1 position of sn-glycerol 3-phosphate to form 1-acyl-sn-glycerol 3-phosphate (lysophosphatidic acid or LPA). The next three steps are localized to the endoplasmic reticulum membrane. The enzyme 1-acyl-sn-glycerol-3-phosphate acyltransferase converts LPA into phosphatidic acid (1,2-diacyl-sn-glycerol 3-phosphate) by esterifying an acyl-group to the sn-2 position of the glycerol backbone. Next, magnesium-dependent phosphatidate phosphatase catalyzes the conversion of phosphatidic acid into diacylglycerol. Last, the enzyme diacylglycerol O-acyltransferase synthesizes triacylglycerol from diacylglycerol and a fatty acyl-CoA.

Proteins
Glycerol-3-phosphate dehydrogenase [NAD(+)], cytoplasmic (GPD1, Q5EA88); Dihydroxyacetone phosphate acyltransferase (GNPAT, A4IF87); Lipin 1 (LPIN1, E1BPE8); Diacylglycerol O-acyltransferase 1 (DGAT1, Q8MK44); 1-acyl-sn-glycerol-3-phosphate acyltransferase alpha (AGPAT1, Q95JH2)

Metabolites
Clupanodonoyl-CoA; Coenzyme A; DG(16:0/22:5(4Z,7Z,10Z,13Z,16Z)/0:0); Dihydroxyacetone phosphate; Glycerol 3-phosphate; Hydrogen Ion; LPA(16:0/0:0); NAD; NADH; Osbondoyl-CoA; PA(16:0/22:5(4Z,7Z,10Z,13Z,16Z)); Palmityl-CoA; Phosphate; TG(16:0/22:5(4Z,7Z,10Z,13Z,16Z)/22:5(7Z,10Z,13Z,16Z,19Z)); Water

Steps
1. NADH + Dihydroxyacetone phosphate + Hydrogen Ion => NAD + Glycerol 3-phosphate; catalysed by Glycerol-3-phosphate dehydrogenase [NAD(+)], cytoplasmic (GPD1)
2. Palmityl-CoA + Glycerol 3-phosphate => Coenzyme A + LPA(16:0/0:0); catalysed by Dihydroxyacetone phosphate acyltransferase (GNPAT)
3. Transport: LPA(16:0/0:0) [Mitochondrial Outer Membrane] => LPA(16:0/0:0) [Endoplasmic Reticulum Membrane]
4. Osbondoyl-CoA + LPA(16:0/0:0) => Coenzyme A + PA(16:0/22:5(4Z,7Z,10Z,13Z,16Z)); catalysed by 1-acyl-sn-glycerol-3-phosphate acyltransferase alpha (AGPAT1)
5. Water + PA(16:0/22:5(4Z,7Z,10Z,13Z,16Z)) => DG(16:0/22:5(4Z,7Z,10Z,13Z,16Z)/0:0) + Phosphate; catalysed by Lipin 1 (LPIN1)
6. Clupanodonoyl-CoA + DG(16:0/22:5(4Z,7Z,10Z,13Z,16Z)/0:0) => Coenzyme A + TG(16:0/22:5(4Z,7Z,10Z,13Z,16Z)/22:5(7Z,10Z,13Z,16Z,19Z)); catalysed by Diacylglycerol O-acyltransferase 1 (DGAT1)

Linked pathways
Glycolysis via Dihydroxyacetone phosphate

References
PMID 8944226, PMID 16305752, PMID 11860120, PMID 19393038, PMID 11827942, PMID 12077321